MAG9 (Sahak212/metabolic_models): folate transformations II
Organism: an organism or community that the file does not name
7 reactions and 5 genes.

1. 5,10-methylenetetrahydrofolate:NADP+ oxidoreductase (rxn00907_c0), EC 1.5.1.5
   NADP + 5-10-Methylenetetrahydrofolate <=> NADPH + 5-10-Methenyltetrahydrofolate  (cytosol)
   Genes: contig_201_pilon_pilon_959432_958584 or contig_201_pilon_pilon_960403_959561

2. 5,10-Methenyltetrahydrofolate 5-hydrolase(decyclizing) (rxn01211_c0), EC 3.5.4.9
   H2O + 5-10-Methenyltetrahydrofolate <=> H+ + 10-Formyltetrahydrofolate  (cytosol)
   Genes: contig_201_pilon_pilon_959432_958584 or contig_201_pilon_pilon_960403_959561

3. Formate:tetrahydrofolate ligase (ADP-forming) (rxn00690_c0), EC 6.3.4.3
   ATP + Formate + Tetrahydrofolate <=> Phosphate + ADP + 10-Formyltetrahydrofolate  (cytosol)
   Genes: contig_64_pilon_pilon_264026_262275

4. 5-Formyltetrahydrofolate cyclo-ligase (ADP-forming) (rxn01653_c0), EC 6.3.3.2
   ATP + 5-Formyltetrahydrofolate => Phosphate + ADP + 5-10-Methenyltetrahydrofolate  (cytosol)
   Genes: contig_156_pilon_pilon_14796_15677

5. 5-methyltetrahydropteroyltri-L-glutamate:L-selenohomocysteine Se-methyltransferase (rxn16206_c0), EC 2.1.1.14
   5-Methyltetrahydropteroyltri-L-glutamate + Selenohomocysteine <=> Tetrahydropteroyltri-L-glutamate + Selenomethionine  (cytosol)

6. 5,10-Methylenetetrahydrofolate:glycine hydroxymethyltransferase (rxn00692_c0), EC 2.1.2.1
   H2O + Glycine + 5-10-Methylenetetrahydrofolate <=> L-Serine + Tetrahydrofolate  (cytosol)
   Genes: contig_64_pilon_pilon_304533_303289

7. 5,10-methylenetetrahydromethanopterin:glycine hydroxymethyltransferase (rxn15964_c0), EC 2.1.2.1
   L-Serine + H4MPT => H2O + Glycine + 5,10-Methylenetetrahydromethanopterin  (cytosol)
   Genes: contig_64_pilon_pilon_304533_303289 Closed in the default model.

Genes: contig_64_pilon_pilon_264026_262275, contig_64_pilon_pilon_304533_303289, contig_201_pilon_pilon_959432_958584, contig_201_pilon_pilon_960403_959561, contig_156_pilon_pilon_14796_15677